Pathway: Carbon metabolism - Isoptericola halotolerans
KEGG pathway iha01200
Organism: Isoptericola halotolerans (Prokaryotes > Bacteria > Actinomycetota > Isoptericola)
Projected from a reference pathway through KEGG orthologs, so not all of it need apply to this organism.
Only part of this genome's gene assignments is listed here.
Class: Pathway map

Pentose phosphate pathway, oxidative phase, glucose-6P => ribulose-5P (module M00006, complete in this genome):
(1) beta-D-Glucose 6-phosphate => D-Glucono-1,5-lactone 6-phosphate. beta-D-Glucose 6-phosphate + NADP+ <=> D-Glucono-1,5-lactone 6-phosphate + NADPH + H+ (R02736, EC 1.1.1.363, 1.1.1.49). Catalysed by glucose-6-phosphate 1-dehydrogenase: zwf (UQW22_15145). Alternatively: beta-D-Glucose 6-phosphate + NAD+ <=> D-Glucono-1,5-lactone 6-phosphate + NADH + H+ (R10907, EC 1.1.1.363). Catalysed by glucose-6-phosphate 1-dehydrogenase: zwf.
(2) D-Glucono-1,5-lactone 6-phosphate => 6-Phospho-D-gluconate. D-Glucono-1,5-lactone 6-phosphate + H2O <=> 6-Phospho-D-gluconate (R02035, EC 3.1.1.31). Catalysed by 6-phosphogluconolactonase: pgl (UQW22_15155).
(3) 6-Phospho-D-gluconate => D-Ribulose 5-phosphate. 6-Phospho-D-gluconate + NADP+ <=> D-Ribulose 5-phosphate + CO2 + NADPH + H+ (R01528, EC 1.1.1.44). Catalysed by 6-phosphogluconate dehydrogenase: gnd (UQW22_05615), gndA (UQW22_13905). Alternatively: 6-Phospho-D-gluconate + NAD+ <=> D-Ribulose 5-phosphate + CO2 + NADH + H+ (R10221, EC 1.1.1.343). Catalysed by 6-phosphogluconate dehydrogenase: gnd, gndA.

Glycolysis, core module involving three-carbon compounds (module M00002, complete in this genome):
(1) Glycerone phosphate <=> D-Glyceraldehyde 3-phosphate. D-Glyceraldehyde 3-phosphate <=> Glycerone phosphate (R01015, EC 5.3.1.1). Catalysed by triosephosphate isomerase (TIM): tpiA (UQW22_15170).
(2) D-Glyceraldehyde 3-phosphate <=> 3-Phospho-D-glyceroyl phosphate. D-Glyceraldehyde 3-phosphate + Orthophosphate + NAD+ <=> 3-Phospho-D-glyceroyl phosphate + NADH + H+ (R01061, EC 1.2.1.12). Catalysed by glyceraldehyde 3-phosphate dehydrogenase (phosphorylating): gap (UQW22_15180).
(3) 3-Phospho-D-glyceroyl phosphate <=> 3-Phospho-D-glycerate. Reaction R01512.
(4) 3-Phospho-D-glycerate <=> 2-Phospho-D-glycerate. Reaction R01518.
(5) 2-Phospho-D-glycerate <=> Phosphoenolpyruvate. 2-Phospho-D-glycerate <=> Phosphoenolpyruvate + H2O (R00658, EC 4.2.1.11). Catalysed by enolase 1/2/3: eno (UQW22_09770).
(6) Phosphoenolpyruvate => Pyruvate. ATP + Pyruvate <=> ADP + Phosphoenolpyruvate (R00200, EC 2.7.1.40). Catalysed by pyruvate kinase: pyk (UQW22_15290).

Pentose phosphate pathway, non-oxidative phase, fructose-6P => ribose-5P (module M00007, complete in this genome):
(1) D-Fructose 6-phosphate + D-Glyceraldehyde 3-phosphate <=> D-Erythrose 4-phosphate + D-Xylulose 5-phosphate (R01067, EC 2.2.1.1). Catalysed by transketolase: tkt (UQW22_15135).
(2) D-Erythrose 4-phosphate + D-Fructose 6-phosphate <=> Sedoheptulose 7-phosphate + D-Glyceraldehyde 3-phosphate. Sedoheptulose 7-phosphate + D-Glyceraldehyde 3-phosphate <=> D-Erythrose 4-phosphate + D-Fructose 6-phosphate (R08575, EC 2.2.1.2). Catalysed by transaldolase: tal (UQW22_15140).
(3) Sedoheptulose 7-phosphate + D-Glyceraldehyde 3-phosphate <=> D-Ribose 5-phosphate + D-Xylulose 5-phosphate (R01641, EC 2.2.1.1). Catalysed by transketolase: tkt.
(4) D-Xylulose 5-phosphate <=> D-Ribulose 5-phosphate. D-Ribulose 5-phosphate <=> D-Xylulose 5-phosphate (R01529, EC 5.1.3.1). Catalysed by ribulose-phosphate 3-epimerase: rpe (UQW22_14505).
(5) D-Ribulose 5-phosphate <=> D-Ribose 5-phosphate. Reaction R01056.

Glycine cleavage system (module M00621, complete in this genome):
(1) Glycine + Lipoylprotein <=> [Protein]-S8-aminomethyldihydrolipoyllysine + CO2 (R03425, EC 1.4.4.2). Catalysed by glycine cleavage system P protein (glycine dehydrogenase): gcvP (UQW22_06015).
(2) [Protein]-S8-aminomethyldihydrolipoyllysine + Tetrahydrofolate <=> Dihydrolipoylprotein + 5,10-Methylenetetrahydrofolate + Ammonia (R04125, EC 2.1.2.10). Catalysed by glycine cleavage system T protein (aminomethyltransferase): gcvT (UQW22_06020).
(3) Dihydrolipoylprotein => Lipoylprotein. Dihydrolipoylprotein + NAD+ <=> Lipoylprotein + NADH + H+ (R03815, EC 1.8.1.4). Catalysed by dihydrolipoyl dehydrogenase: lpdA (UQW22_11915).
(4) From the substrate of step 2: Glycine + Tetrahydrofolate => Ammonia + 5,10-Methylenetetrahydrofolate. Glycine + Tetrahydrofolate + NAD+ <=> 5,10-Methylenetetrahydrofolate + Ammonia + CO2 + NADH + H+ (R01221, EC 1.4.1.27). Catalysed by glycine cleavage system P protein (glycine dehydrogenase): gcvP; dihydrolipoyl dehydrogenase: lpdA; glycine cleavage system T protein (aminomethyltransferase): gcvT; glycine cleavage system H protein: gcvH (UQW22_06025).

Serine biosynthesis, glycerate-3P => serine (module M00020, complete in this genome):
(1) 3-Phospho-D-glycerate => 3-Phosphonooxypyruvate. 3-Phospho-D-glycerate + NAD+ <=> 3-Phosphonooxypyruvate + NADH + H+ (R01513, EC 1.1.1.95). Catalysed by D-3-phosphoglycerate dehydrogenase / 2-oxoglutarate reductase: serA (UQW22_16495).
(2) 3-Phosphonooxypyruvate => O-Phospho-L-serine. O-Phospho-L-serine + 2-Oxoglutarate <=> 3-Phosphonooxypyruvate + L-Glutamate (R04173, EC 2.6.1.52). Catalysed by phosphoserine aminotransferase: serC (UQW22_09125).
(3) O-Phospho-L-serine => L-Serine. O-Phospho-L-serine + H2O <=> L-Serine + Orthophosphate (R00582, EC 3.1.3.3). Catalysed by phosphoserine phosphatase: serB (UQW22_15900).

Glyoxylate cycle (module M00012, complete in this genome):
(1) Acetyl-CoA + Oxaloacetate <=> Citrate. Reaction R00351.
(2) Citrate => cis-Aconitate. Citrate <=> cis-Aconitate + H2O (R01325, EC 4.2.1.3). Catalysed by aconitate hydratase A / 2-methylisocitrate dehydratase: acnA (UQW22_13790).
(3) cis-Aconitate => Isocitrate. Isocitrate <=> cis-Aconitate + H2O (R01900, EC 4.2.1.3). Catalysed by aconitate hydratase A / 2-methylisocitrate dehydratase: acnA.
(4) Isocitrate => Glyoxylate. Isocitrate <=> Succinate + Glyoxylate (R00479, EC 4.1.3.1). Catalysed by isocitrate/methylisocitrate lyase: aceA (UQW22_18455).
(5) Acetyl-CoA + Glyoxylate <=> (S)-Malate. (S)-Malate + CoA <=> Acetyl-CoA + H2O + Glyoxylate (R00472, EC 2.3.3.9). Catalysed by malate synthase: aceB (UQW22_18460).
(6) (S)-Malate <=> Oxaloacetate. (S)-Malate + NAD+ <=> Oxaloacetate + NADH + H+ (R00342, EC 1.1.1.37). Catalysed by malate dehydrogenase: UQW22_00220.

Cysteine biosynthesis, serine => cysteine (module M00021, complete in this genome):
(1) L-Serine => O-Acetyl-L-serine. L-Serine + Acetyl-CoA <=> O-Acetyl-L-serine + CoA (R00586, EC 2.3.1.30). Catalysed by serine O-acetyltransferase: cysE (UQW22_17345).
(2) O-Acetyl-L-serine + Hydrogen sulfide => L-Cysteine. O-Acetyl-L-serine + Hydrogen sulfide <=> L-Cysteine + Acetate (R00897, EC 2.5.1.47). Catalysed by cysteine synthase: cysK (UQW22_17340).

Reductive pentose phosphate cycle (Calvin cycle) (module M00165, partly present):
(1) CO2 + D-Ribulose 1,5-bisphosphate => 3-Phospho-D-glycerate. Reaction R00024.
(2) 3-Phospho-D-glycerate <=> 3-Phospho-D-glyceroyl phosphate. Reaction R01512.
(3) 3-Phospho-D-glyceroyl phosphate <=> D-Glyceraldehyde 3-phosphate. Reaction R01061 (gap), as in step 2 of module M00002.
(4) D-Glyceraldehyde 3-phosphate <=> Glycerone phosphate. Reaction R01015 (tpiA), as in step 1 of module M00002.
(5) D-Glyceraldehyde 3-phosphate + Glycerone phosphate <=> D-Fructose 1,6-bisphosphate. D-Fructose 1,6-bisphosphate <=> Glycerone phosphate + D-Glyceraldehyde 3-phosphate (R01068, EC 4.1.2.13). Catalysed by fructose-bisphosphate aldolase, class II: fbaA (UQW22_03035).
(6) D-Fructose 1,6-bisphosphate => D-Fructose 6-phosphate. Reaction R00762.
(7) D-Fructose 6-phosphate + D-Glyceraldehyde 3-phosphate <=> D-Erythrose 4-phosphate + D-Xylulose 5-phosphate. Reaction R01067 (tkt), as in step 1 of module M00007.
(8) D-Erythrose 4-phosphate + Glycerone phosphate => Sedoheptulose 1,7-bisphosphate. Sedoheptulose 1,7-bisphosphate <=> Glycerone phosphate + D-Erythrose 4-phosphate (R01829, EC 4.1.2.13). Catalysed by fructose-bisphosphate aldolase, class II: fbaA.
(9) From the product of step 7: D-Erythrose 4-phosphate + D-Fructose 6-phosphate <=> Sedoheptulose 7-phosphate + D-Glyceraldehyde 3-phosphate. Reaction R08575 (tal), as in step 2 of module M00007.
(10) From the product of step 8: Sedoheptulose 1,7-bisphosphate => Sedoheptulose 7-phosphate. Reaction R01845.
(11) Sedoheptulose 7-phosphate + D-Glyceraldehyde 3-phosphate <=> D-Ribose 5-phosphate + D-Xylulose 5-phosphate. Reaction R01641 (tkt), as in step 3 of module M00007.
(12) D-Ribose 5-phosphate <=> D-Ribulose 5-phosphate. Reaction R01056.
(13) From the product of step 11: D-Xylulose 5-phosphate <=> D-Ribulose 5-phosphate. Reaction R01529 (rpe), as in step 4 of module M00007.
(14) D-Ribulose 5-phosphate => D-Ribulose 1,5-bisphosphate. Reaction R01523.

Glycolysis (Embden-Meyerhof pathway), glucose => pyruvate (module M00001, partly present):
(1) alpha-D-Glucose => alpha-D-Glucose 6-phosphate. Polyphosphate + alpha-D-Glucose <=> Polyphosphate + alpha-D-Glucose 6-phosphate (R02189, EC 2.7.1.63). Catalysed by polyphosphate glucokinase: UQW22_13120.
(2) alpha-D-Glucose 6-phosphate <=> D-Fructose 6-phosphate (R13199, EC 5.3.1.9). Catalysed by glucose-6-phosphate isomerase: pgi (UQW22_07435).
(3) D-Fructose 6-phosphate => D-Fructose 1,6-bisphosphate. Reaction R00756 or R05805.
(4) D-Fructose 1,6-bisphosphate <=> Glycerone phosphate + D-Glyceraldehyde 3-phosphate. Reaction R01068 (fbaA), as in step 5 of module M00165.
(5) Glycerone phosphate <=> D-Glyceraldehyde 3-phosphate. Reaction R01015 (tpiA), as in step 1 of module M00002.
(6) D-Glyceraldehyde 3-phosphate <=> 3-Phospho-D-glyceroyl phosphate. Reaction R01061 (gap), as in step 2 of module M00002.
(7) 3-Phospho-D-glyceroyl phosphate <=> 3-Phospho-D-glycerate. Reaction R01512.
(8) 3-Phospho-D-glycerate <=> 2-Phospho-D-glycerate. Reaction R01518.
(9) 2-Phospho-D-glycerate <=> Phosphoenolpyruvate. Reaction R00658 (eno), as in step 5 of module M00002.
(10) Phosphoenolpyruvate => Pyruvate. Reaction R00200 (pyk), as in step 6 of module M00002.

Further reactions:
* Succinate <=> Fumarate. Quinone + Succinate <=> Hydroquinone + Fumarate (R02164, EC 1.3.5.1). Catalysed by succinate dehydrogenase flavoprotein subunit: sdhA (UQW22_18135); succinate dehydrogenase iron-sulfur subunit: UQW22_18140; succinate dehydrogenase cytochrome b subunit: sdhC (UQW22_18125).
* Acetoacetyl-CoA <=> Acetyl-CoA. 2 Acetyl-CoA <=> CoA + Acetoacetyl-CoA (R00238, EC 2.3.1.9). Catalysed by acetyl-CoA C-acetyltransferase: UQW22_17560.
* Succinate <=> Succinyl-CoA. ATP + Succinate + CoA <=> ADP + Orthophosphate + Succinyl-CoA (R00405, EC 6.2.1.5). Catalysed by succinyl-CoA synthetase alpha subunit: sucD (UQW22_00280); succinyl-CoA synthetase beta subunit: sucC (UQW22_00285).
* Glycine => L-Serine. 5,10-Methylenetetrahydrofolate + Glycine + H2O <=> Tetrahydrofolate + L-Serine (R00945, EC 2.1.2.1). Catalysed by glycine hydroxymethyltransferase: glyA (UQW22_00090).
* Acetyl phosphate <=> Acetyl-CoA. Acetyl-CoA + Orthophosphate <=> CoA + Acetyl phosphate (R00230, EC 2.3.1.8). Catalysed by phosphate acetyltransferase: pta (UQW22_00480).
* Acetate => Acetyl-CoA. ATP + Acetate + CoA <=> AMP + Diphosphate + Acetyl-CoA (R00235, EC 6.2.1.1). Catalysed by acetyl-CoA synthetase: acs (UQW22_02560).
* 2-Dehydro-3-deoxy-6-phospho-D-gluconate <=> D-Glyceraldehyde 3-phosphate + Pyruvate (R05605, EC 4.1.2.14). Catalysed by 2-dehydro-3-deoxyphosphogluconate aldolase / (4S)-4-hydroxy-2-oxoglutarate aldolase: eda (UQW22_02105).
* Citrate <=> Isocitrate (R01324, EC 4.2.1.3). Catalysed by aconitate hydratase A / 2-methylisocitrate dehydratase: acnA.
* D-Ribose 5-phosphate <=> 5-Phospho-alpha-D-ribose 1-diphosphate. ATP + D-Ribose 5-phosphate <=> AMP + 5-Phospho-alpha-D-ribose 1-diphosphate (R01049, EC 2.7.6.1). Catalysed by ribose-phosphate pyrophosphokinase: UQW22_09610.
* 2-Oxoglutarate <=> L-Glutamate. L-Glutamate + NADP+ + H2O <=> 2-Oxoglutarate + Ammonia + NADPH + H+ (R00248, EC 1.4.1.3). Catalysed by glutamate dehydrogenase (NAD(P)+): UQW22_10340.
* (Z)-But-2-ene-1,2,3-tricarboxylate <=> (2S,3R)-3-Hydroxybutane-1,2,3-tricarboxylate. (2S,3R)-3-Hydroxybutane-1,2,3-tricarboxylate <=> (Z)-But-2-ene-1,2,3-tricarboxylate + H2O (R04425, EC 4.2.1.99). Catalysed by aconitate hydratase A / 2-methylisocitrate dehydratase: acnA.
* Pyruvate => Acetyl-CoA. Pyruvate + CoA + NAD+ <=> Acetyl-CoA + CO2 + NADH + H+ (R00209, EC 1.2.1.104). Catalysed by pyruvate dehydrogenase E1 component: aceE (UQW22_12960); dihydrolipoyl dehydrogenase: lpdA; pyruvate dehydrogenase E2 component (dihydrolipoyllysine-residue acetyltransferase): sucB (UQW22_13265).
* 2-Oxoglutarate => Succinyl-CoA. 2-Oxoglutarate + CoA + NAD+ <=> Succinyl-CoA + CO2 + NADH + H+ (R08549, EC 1.2.1.105). Catalysed by dihydrolipoyl dehydrogenase: lpdA.
* alpha-D-Glucose 6-phosphate <=> beta-D-Fructose 6-phosphate (R02740, EC 5.3.1.9). Catalysed by glucose-6-phosphate isomerase: pgi.

Other genes on the map:
* prpB (UQW22_11060): methylisocitrate lyase [K03417; EC 4.1.3.30]

Modules complete in this genome:
* Serine biosynthesis, glycerate-3P => serine (M00020)
* Cysteine biosynthesis, serine => cysteine (M00021)
* Citrate cycle, first carbon oxidation, oxaloacetate => 2-oxoglutarate (M00010)
* Citrate cycle, second carbon oxidation, 2-oxoglutarate => oxaloacetate (M00011)
* Glyoxylate cycle (M00012)
* Glycolysis, core module involving three-carbon compounds (M00002)
* PRPP biosynthesis, ribose-5P => PRPP (M00005)
* Pentose phosphate pathway, oxidative phase, glucose-6P => ribulose-5P (M00006)
* Pentose phosphate pathway, non-oxidative phase, fructose-6P => ribose-5P (M00007)
* Glycine cleavage system (M00621)
* Phosphate acetyltransferase-acetate kinase pathway, acetyl-CoA => acetate (M00579)
* Pyruvate oxidation, pyruvate => acetyl-CoA (M00307)
* Methylcitrate cycle (M00982)
